1055527.3 (emmamglass/PATHGENN): Methane metabolism
Organism: Helicobacter pylori ELS37
5 reactions and 5 genes.
The model file names no subsystems; reactions are grouped by the subsystem or pathway that their identifiers have in BiGG, VMH, KEGG or MetaCyc, so a group may be only a fragment of its pathway.
The model names genes by KEGG entries, such as hpe:HPELS_05860. These are probably homologs, not this organism's own genes.

reaction | equation | compartment | EC | gene rule | PMID
5,10-methylenetetrahydromethanopterin:glycine hydroxymethyltransferase | H4MPT + L-Serine ⇌ 5,10-Methylenetetrahydromethanopterin + H2O + Glycine | cytosol | 2.1.2.-, 2.1.2.1 | hpe:HPELS_05860 | -
Fructose-Bisphosphate Aldolase, Putative | Glycerone-phosphate + Glyceraldehyde3-phosphate ⇌ D-fructose-1,6-bisphosphate | cytosol | 4.1.2.13 | hpc:HPPC_00890 | -
Fructose-1,6-Bisphosphatase, Putative / D-Fructose-1,6-Bisphosphate 1-Phosphohydrolase, Putative / Fbpase, Putative | D-fructose-1,6-bisphosphate + H2O ⇌ D-fructose-6-phosphate + Phosphate | cytosol | 3.1.3.11 | hpe:HPELS_07990 | -
Formate dehydrogenase (NADP+) | NADP + Formate → NADPH + CO2 | cytosol | 1.17.1.10, 1.2.1.43 | geb:GM18_3695 | -
Hydrogen:Coenzyme F420 Oxidoreductase | Coenzyme F420 + H+ + H2 ⇌ Reduced coenzyme F420 | cytosol | 1.12.98.1 | mvo:Mvol_0588 | -